Lactobacillus acidophilus DSM 20079 = JCM 1132 = NBRC 13951 (Tjmoutinho/Lactobacillus): Valine, leucine and isoleucine degradation
Organism: Lactobacillus acidophilus DSM 20079 = JCM 1132 = NBRC 13951 = CIP 76.13
4 reactions and 2 genes.
The model file names no subsystems; reactions are grouped by the subsystem or pathway that their identifiers have in BiGG, VMH, KEGG or MetaCyc, so a group may be only a fragment of its pathway.

1. L-Isoleucine:2-oxoglutarate aminotransferase, EC 2.6.1.42
   2-Oxoglutarate + L-Isoleucine <-> L-Glutamate + 3MOP  (cytosol)
   Genes: 1423717_._5_._peg_._1332

2. L-Valine:2-oxoglutarate aminotransferase, EC 2.6.1.42, 2.6.1.6
   2-Oxoglutarate + L-Valine <-> L-Glutamate + 3-Methyl-2-oxobutanoate  (cytosol)
   Genes: 1423717_._5_._peg_._1332

3. L-Leucine:2-oxoglutarate aminotransferase, EC 2.6.1.42, 2.6.1.6, 2.6.1.67
   2-Oxoglutarate + L-Leucine <-> L-Glutamate + 4MOP  (cytosol)
   Genes: 1423717_._5_._peg_._1332

4. acetyl-CoA:propanoyl-CoA 2-C-acetyltransferase, EC 2.3.1.16, 2.3.1.9
   Acetyl-CoA + Propionyl-CoA <-> CoA + 2-Methylacetoacetyl-CoA  (cytosol)
   Genes: 1423717_._5_._peg_._168

Genes: 1423717_._5_._peg_._1332, 1423717_._5_._peg_._168